One subsystem of SRR9206220.asm1 (Gibbons-Lab/2021_microbiome_course_data), a genome-scale metabolic model of an organism or community that the file does not name: 17 reactions and 9 genes.
The model file names no subsystems; reactions are grouped by the subsystem or pathway that their identifiers have in BiGG, VMH, KEGG or MetaCyc, so a group may be only a fragment of its pathway.

- Acetyl-CoA + H2O + 2,3,4,5-Tetrahydrodipicolinate ⇌ N Acetyl L 2 amino 6 oxopimelate + CoA in the cytosol. Tetrahydrodipicolinate acetyltransferase (EC 2.3.1.-, 2.3.1.89), no gene assigned.
- N Acetyl L 2 amino 6 oxopimelate + L-Glutamate → N6 Acetyl LL 2 6 diaminopimelate + 2-Oxoglutarate in the cytosol. Acetyl L L diaminopimelate aminotransferase, encoded by k141_542_2.
- N6 Acetyl LL 2 6 diaminopimelate + H2O ⇌ LL-2,6-Diaminoheptanedioate + Acetate in the cytosol. N6 acetyl LL 2 6 diaminoheptanedioate amidohydrolase, no gene assigned.
- (R)-2,3-Dihydroxy-3-methylpentanoate → R 2 Oxo 3 methylpentanoate + H2O in the cytosol. Dihydroxy acid dehydratase  2 3 dihydroxy 3 methylpentanoate, encoded by k141_230_50.
- H2O + L-Isoleucine + NAD+ ⇌ R 2 Oxo 3 methylpentanoate + H+ + NADH + Ammonium in the cytosol. Isoleucine dehydrogenase (EC 1.4.1.20, 1.4.1.9), no gene assigned.
- L-Glutamine + 5-[(5-phospho-1-deoxyribulos-1-ylamino)methylideneamino]-1-(5-phosphoribosyl)imidazole-4-carboxamide → 5-Amino-1-(5-Phospho-D-ribosyl)imidazole-4-carboxamide + D-erythro-1-(Imidazol-4-yl)glycerol 3-phosphate + L-Glutamate + H+ in the cytosol. Imidazole glycerol 3 phosphate synthase (EC 2.4.2.-, 4.1.3.-), encoded by k141_1768_4.
- D-erythro-1-(Imidazol-4-yl)glycerol 3-phosphate → H2O + 3-(Imidazol-4-yl)-2-oxopropyl phosphate in the cytosol. Imidazoleglycerol phosphate dehydratase (EC 4.2.1.19), no gene assigned.
- 4-Imidazolone-5-propanoate + H2O → N-Formimidoyl-L-glutamate in the cytosol. Imidazolonepropionase (EC 3.5.2.7), encoded by k141_193_4.
- L Methionine S oxide + Reduced thioredoxin → H2O + L-Methionine + Oxidized thioredoxin in the cytosol. L methionine S oxide reductase  trdrd (EC 1.8.4.13, 1.8.4.14), encoded by k141_830_6.
- Hydrogen peroxide + L-Methionine → H2O + L methionine R oxide in the cytosol. L methionine R oxide  H2O2, encoded by k141_830_6.
- L methionine R oxide + Reduced thioredoxin → H2O + L-Methionine + Oxidized thioredoxin in the cytosol. L methionine R oxide reductase  trdrd, encoded by k141_830_6.
- H2O + 1-(5-Phosphoribosyl)-AMP → 1-(5-Phosphoribosyl)-5-[(5-phosphoribosylamino)methylideneamino]imidazole-4-carboxamide in the cytosol. Phosphoribosyl AMP cyclohydrolase (EC 3.5.4.19), encoded by k141_1768_3.
- H2O + S-Ribosyl-L-homocysteine → L-Homocysteine + D-Ribose in the cytosol. 5 deoxyribos 5 ylhomocysteinase (EC 4.4.1.21), no gene assigned.
- L-Cysteate + H+ → CO2 + Taurine in the cytosol. Sulfinoalanine decarboxylase (EC 4.1.1.15, 4.1.1.29), no gene assigned.
- Methanethiol + O-Succinyl-L-homoserine → H+ + L-Methionine + Succinate in the cytosol. O succinylhomoserine lyase  methanethiol (EC 4.2.99.9), encoded by k141_1200_8.
- L-Cysteine + H2O → Hydrogen sulfide + Ammonium + Pyruvate in the cytosol. Tryptophanase  L cysteine (EC 4.4.1.1, 4.4.1.28, 4.4.1.8), encoded by k141_744_3.
- 2-keto-4-methylthiobutyrate + L-Aspartate → L-Methionine + Oxaloacetate in the cytosol. 2 keto 4 methylthiobutyrate transamination, encoded by k141_1553_2.

Subsystem: Amino acids and related molecules